MCF7model_modified (SysBioChalmers/EnzymeConstrained_humanModels): Pyrimidine metabolism
Organism: Homo sapiens
50 reactions and 49 genes.

1. HMR_4030, EC 2.7.4.6
   ADP + CTP ⇌ ATP + CDP  (mitochondria)
   Genes: NME3 or NME4 or NME7 or NME6 or NME2

2. HMR_4670, EC 2.7.4.6
   ADP + dCTP ⇌ ATP + dCDP  (cytosol)
   Genes: NME3 or NME4 or NME7 or NME6 or NME2

3. HMR_4512, EC 2.7.4.14
   ADP + dCDP ⇌ ATP + dCMP  (cytosol)
   Genes: CMPK1

4. HMR_4510, EC 3.1.3.5
   dCMP + H2O → deoxycytidine + Pi  (cytosol)
   Genes: ACP3 or NT5C2 or NT5C3A or NT5C or NT5E or NT5C3B or NT5M

5. HMR_4513, EC 2.7.1.74
   ATP + deoxycytidine → ADP + dCMP  (cytosol)
   Genes: DCK

6. HMR_4673, EC 2.7.4.6
   ADP + dUTP ⇌ ATP + dUDP  (cytosol)
   Genes: NME3 or NME4 or NME7 or NME6 or NME2

7. HMR_4675, EC 2.7.4.6
   ATP + dUDP → ADP + dUTP  (mitochondria)
   Genes: NME3 or NME4 or NME7 or NME6 or NME2

8. HMR_4643, EC 3.6.1.23, 3.6.1.19
   dUTP + H2O → dUMP + PPi  (mitochondria)
   Genes: ITPA or DUT

9. HMR_6615, EC 2.7.4.6
   dADP + dTTP ⇌ dATP + dTDP  (mitochondria)
   Genes: NME3 or NME4 or NME7 or NME6 or NME2

10. HMR_6612, EC 2.7.4.9
   dADP + dTDP ⇌ dATP + dTMP  (mitochondria)
   Genes: DTYMK

11. HMR_4484, EC 3.1.3.5, 3.1.3.35
   dTMP + H2O → Pi + thymidine  (mitochondria)
   Genes: ACP3 or NT5C2 or NT5C3A or NT5C or NT5E or NT5C3B or NT5M

12. HMR_3931, EC 1.8.1.9
   H+ + NADPH + oxidized thioredoxin → NADP+ + thioredoxin  (cytosol)
   Genes: TXNRD2 or TXNRD3 or TXNRD1

13. HMR_4008, EC 2.7.4.14, 2.7.4.4
   ADP + UDP ⇌ ATP + UMP  (cytosol)
   Genes: CMPK1

14. HMR_3970, EC 3.1.3.5
   H2O + UMP → Pi + uridine  (cytosol)
   Genes: NT5C3A

15. HMR_3969, EC 2.7.1.48
   ITP + uridine → IDP + UMP  (cytosol)
   Genes: UCK1 or UCK2

16. HMR_4579, EC 2.4.2.3
   Pi + uridine ⇌ ribose-1-phosphate + uracil  (cytosol)
   Genes: UPP1

17. HMR_4343, EC 2.4.2.9
   PRPP + uracil → PPi + UMP  (cytosol)
   Genes: UPRT

18. HMR_5299, EC 2.7.1.48
   ATP + uridine → ADP + UMP  (cytosol)
   Genes: UCK1 or UCK2 or UCKL1

19. HMR_5352, EC 2.7.1.48
   dUTP + uridine → dUDP + UMP  (cytosol)
   Genes: UCK1 or UCK2 or UCKL1

20. HMR_4034, EC 6.3.5.5
   2 ATP + glutamine + H+ + H2O + HCO3- → 2 ADP + carbamoyl-phosphate + glutamate + Pi  (cytosol)
   Genes: CAD

21. HMR_4050, EC 2.1.3.2
   N-carbamoyl-L-aspartate + Pi ⇌ aspartate + carbamoyl-phosphate  (cytosol)
   Genes: CAD

22. HMR_4036, EC 4.1.1.23
   orotidine-5-phosphate → CO2 + UMP  (cytosol)
   Genes: UMPS

23. HMR_4059, EC 3.6.1.5, 3.6.1.6
   H2O + UDP → Pi + UMP  (endoplasmic reticulum)
   Genes: ENTPD2 or ENTPD1 or CANT1 or ENTPD5 or ENTPD8 or ENTPD4 or ENTPD6

24. HMR_4060, EC 3.6.1.5, 3.6.1.6
   H2O + UDP → Pi + UMP  (extracellular)
   Genes: ENTPD2 or ENTPD1 or CANT1 or ENTPD5 or ENTPD8 or ENTPD4 or ENTPD6

25. HMR_4127, EC 3.6.1.8, 3.6.1.9, 3.6.1.45
   H2O + UDP-glucose → glucose-1-phosphate + UMP  (cytosol)
   Genes: NUDT14 or ENPP1

26. HMR_4177, EC 3.1.3.5
   CMP + H2O → cytidine + Pi  (cytosol)
   Genes: ACP3 or NT5C2 or NT5C3A or NT5C or NT5E or NT5C3B or NT5M

27. HMR_4182, EC 2.7.1.-
   cytidine + GTP → CMP + GDP  (cytosol)
   Genes: FAM20B or FN3KRP or NOL9 or FN3K or FGGY

28. HMR_4676, EC 2.7.1.48
   cytidine + dUTP → CMP + dUDP  (cytosol)
   Genes: UCK1 or UCK2 or UCKL1

29. HMR_4179, EC 3.1.3.5
   CMP + H2O → cytidine + Pi  (extracellular)
   Genes: ACP3 or NT5C2 or NT5C3A or NT5C or NT5E or NT5C3B or NT5M

30. HMR_4192, EC 3.6.1.5
   CTP + H2O → CDP + Pi  (extracellular)
   Genes: ENTPD1 or ENTPD8

31. HMR_4183, EC 3.6.1.5
   CDP + H2O → CMP + Pi  (extracellular)
   Genes: ENTPD1 or ENTPD8

32. HMR_4210, EC 2.7.1.40
   PEP + UDP → pyruvate + UTP  (cytosol)
   Genes: PKM

33. HMR_6627, EC 2.7.1.40
   dTDP + PEP ⇌ dTTP + pyruvate  (cytosol)
   Genes: PKM

34. HMR_6614, EC 2.7.4.6
   dADP + dTTP ⇌ dATP + dTDP  (cytosol)
   Genes: NME3 or NME4 or NME7 or NME6 or NME2

35. HMR_4635, EC 2.7.4.6
   ADP + dTTP ⇌ ATP + dTDP  (cytosol)
   Genes: NME3 or NME4 or NME7 or NME6 or NME2

36. HMR_4637, EC 2.7.4.12, 2.7.4.9
   ADP + dTDP ⇌ ATP + dTMP  (cytosol)
   Genes: DTYMK

37. HMR_4056, EC 3.1.3.5, 3.1.3.35
   dTMP + H2O → Pi + thymidine  (cytosol)
   Genes: ACP3 or NT5C2 or NT5C3A or NT5C or NT5E or NT5C3B or NT5M

38. HMR_4485, EC 2.4.2.1, 2.4.2.4
   2-deoxy-D-ribose-1-phosphate + thymine ⇌ Pi + thymidine  (cytosol)
   Genes: PNP

39. HMR_4644, EC 2.1.1.45
   5,10-methylene-THF + dUMP ⇌ dihydrofolate + dTMP  (cytosol)
   Genes: TYMS

40. HMR_4006, EC 2.7.4.6
   ADP + UTP ⇌ ATP + UDP  (cytosol)
   Genes: NME3 or NME4 or NME7 or NME6 or NME2

41. HMR_4032, EC 6.3.4.2
   ATP + NH3 + UTP → ADP + CTP + Pi  (cytosol)
   Genes: CTPS2 or CTPS1

42. HMR_4028, EC 2.7.4.6
   ADP + CTP ⇌ ATP + CDP  (cytosol)
   Genes: NME3 or NME4 or NME7 or NME6 or NME2

43. HMR_4194, EC 6.3.4.2
   ATP + glutamine + H2O + UTP → ADP + CTP + glutamate + Pi  (cytosol)
   Genes: CTPS2 or CTPS1

44. HMR_4577, EC 2.4.2.10
   orotidine-5-phosphate + PPi ⇌ orotate + PRPP  (cytosol)
   Genes: UMPS

45. HMR_4575, EC 1.3.5.2, 1.3.1.14
   (S)-dihydroorotate [cytosol] + ubiquinone [mitochondria] ⇌ orotate [cytosol] + ubiquinol [mitochondria]
   Genes: DHODH

46. HMR_4608, EC 3.5.2.3
   (S)-dihydroorotate + H2O ⇌ N-carbamoyl-L-aspartate  (cytosol)
   Genes: CAD

47. HMR_6624, EC 2.7.1.21
   deoxyuridine + dGTP → dGDP + dUMP  (mitochondria)
   Genes: TK2

48. HMR_8072
   2-deoxy-D-ribose-1-phosphate + H2O → deoxyribose + Pi  (cytosol)

49. HMR_4642, EC 3.1.3.-
   dUMP + H2O → deoxyuridine + Pi  (cytosol)
   Genes: NT5C or NT5M

50. HMR_6623, EC 2.7.1.21
   deoxyuridine + dGTP → dGDP + dUMP  (cytosol)
   Genes: TK1

Genes: NME3, NME4, NME7, NME6, NME2, TXNRD2, TXNRD3, TXNRD1, UCK1, UCK2, NT5C3A, CMPK1, CTPS2, CTPS1, CAD, UMPS, ACP3, NT5C2, NT5C, NT5E, NT5C3B, NT5M, ENTPD2, ENTPD1, CANT1, ENTPD5, ENTPD8, ENTPD4, ENTPD6, NUDT14, ENPP1, FAM20B, FN3KRP, NOL9, FN3K, FGGY, PKM, UPRT, PNP, DCK, UPP1, DHODH, DTYMK, ITPA, DUT, TYMS, UCKL1, TK1, TK2